Cardiolipin Biosynthesis CL(22:5(7Z,10Z,13Z,16Z,19Z)/18:0/18:0/14:0) (SMP0695748)

Organism: Rattus norvegicus
Category: Metabolite Pathway / Metabolic
Propagated by homology from SMP0239088

Summary
Cardiolipin (CL) is an important component of the inner mitochondrial membrane where it constitutes about 20% of the total lipid composition. It is essential for the optimal function of numerous enzymes that are involved in mitochondrial energy metabolism (Wikipedia). Cardiolipin biosynthesis occurs mainly in the mitochondria, but there also exists an alternative synthesis route for CDP-diacylglycerol that takes place in the endoplasmic reticulum. This second route may supplement this pathway. All membrane-localized enzymes are coloured dark green in the image. First, dihydroxyacetone phosphate (or glycerone phosphate) from glycolysis is used by the cytosolic enzyme glycerol-3-phosphate dehydrogenase [NAD(+)] to synthesize sn-glycerol 3-phosphate. Second, the mitochondrial outer membrane enzyme glycerol-3-phosphate acyltransferase esterifies an acyl-group to the sn-1 position of sn-glycerol 3-phosphate to form 1-acyl-sn-glycerol 3-phosphate (lysophosphatidic acid or LPA). Third, the enzyme 1-acyl-sn-glycerol-3-phosphate acyltransferase converts LPA into phosphatidic acid (PA or 1,2-diacyl-sn-glycerol 3-phosphate) by esterifying an acyl-group to the sn-2 position of the glycerol backbone. PA is then transferred to the inner mitochondrial membrane to continue cardiolipin synthesis. Fourth, magnesium-dependent phosphatidate cytidylyltransferase catalyzes the conversion of PA into CDP-diacylglycerol. Fifth, CDP-diacylglycerol--glycerol-3-phosphate 3-phosphatidyltransferase synthesizes phosphatidylglycerophosphate (PGP). Sixth, phosphatidylglycerophosphatase and protein-tyrosine phosphatase dephosphorylates PGP to form phosphatidylglycerol (PG). Last, cardiolipin synthase catalyzes the synthesis of cardiolipin by transferring a phosphatidyl group from a second CDP-diacylglycerol to PG. It requires a divalent metal cation cofactor.

References
PMID 15057822, PMID 22673903, PMID 15489334, PMID 15632090